long-chain fatty acid activation in an organism or community that the file does not name
Subsystem of GCA_036503815.1 (dienerlab/2026_strain_course), a genome-scale metabolic model of an organism or community that the file does not name. It holds 33 reactions and 3 genes.

reaction | equation | compartment | EC | gene rule | PMID
rxn00873_c0: Butanoate:CoA ligase (AMP-forming) | ATP + CoA + Butyrate -> PPi + H+ + AMP + Butyryl-CoA | cytosol | 6.2.1.2, 6.2.1.3 | AP027764_1_2073 or AP027764_1_2174 or AP027764_1_3781 | -
rxn00947_c0: Palmitate:CoA ligase (AMP-forming) | ATP + CoA + Palmitate -> PPi + H+ + AMP + Palmitoyl-CoA | cytosol | 6.2.1.2, 6.2.1.3 | AP027764_1_2073 or AP027764_1_2174 or AP027764_1_3781 | -
rxn05247_c0: FACOAL140(ISO) | ATP + CoA + fa1 -> PPi + AMP + fa1coa | cytosol | 6.2.1.2, 6.2.1.3 | AP027764_1_2073 or AP027764_1_2174 or AP027764_1_3781 | -
rxn05248_c0: FACOAL150(anteiso) | ATP + CoA + fa4 -> PPi + AMP + fa4coa | cytosol | 6.2.1.2, 6.2.1.3 | AP027764_1_2073 or AP027764_1_2174 or AP027764_1_3781 | -
rxn05249_c0: FACOAL150(ISO) | ATP + CoA + fa3 -> PPi + AMP + fa3coa | cytosol | 6.2.1.2, 6.2.1.3 | AP027764_1_2073 or AP027764_1_2174 or AP027764_1_3781 | -
rxn05250_c0: FACOAL160(ISO) | ATP + CoA + fa6 -> PPi + AMP + fa6coa | cytosol | 6.2.1.2, 6.2.1.3 | AP027764_1_2073 or AP027764_1_2174 or AP027764_1_3781 | -
rxn05251_c0: FACOAL170(anteiso) | ATP + CoA + fa12 -> PPi + AMP + fa12coa | cytosol | 6.2.1.2, 6.2.1.3 | AP027764_1_2073 or AP027764_1_2174 or AP027764_1_3781 | -
rxn05252_c0: FACOAL170(ISO) | ATP + CoA + fa11 -> PPi + AMP + fa11coa | cytosol | 6.2.1.2, 6.2.1.3 | AP027764_1_2073 or AP027764_1_2174 or AP027764_1_3781 | -
rxn05736_c0: acyl-coenzyme A ligase | ATP + CoA + Myristic acid -> PPi + H+ + AMP + Myristoyl-CoA | cytosol | 6.2.1.2, 6.2.1.3 | AP027764_1_2073 or AP027764_1_2174 or AP027764_1_3781 | -
rxn08448_c0: fatty-acid-CoA ligase (decanoate transport via vectoral Co-A coupling) | ATP [cytosol] + CoA [cytosol] + H+ [extracellular space] + Decanoate [extracellular space] -> PPi [cytosol] + 2 H+ [cytosol] + AMP [cytosol] + Decanoyl-CoA [cytosol] | several | 6.2.1.2, 6.2.1.3 | AP027764_1_2073 or AP027764_1_2174 or AP027764_1_3781 | -
rxn08449_c0: fatty-acid-CoA ligase (dodecanoate transport via vectoral Co-A coupling) | ATP [cytosol] + CoA [cytosol] + H+ [extracellular space] + ddca [extracellular space] -> PPi [cytosol] + 2 H+ [cytosol] + AMP [cytosol] + Lauroyl-CoA [cytosol] | several | 6.2.1.2, 6.2.1.3 | AP027764_1_2073 or AP027764_1_2174 or AP027764_1_3781 | -
rxn08450_c0: fatty-acid-CoA ligase (tetradecanoate transport via vectoral Co-A coupling) | ATP [cytosol] + CoA [cytosol] + H+ [extracellular space] + Myristic acid [extracellular space] -> PPi [cytosol] + 2 H+ [cytosol] + AMP [cytosol] + Myristoyl-CoA [cytosol] | several | 6.2.1.2, 6.2.1.3 | AP027764_1_2073 or AP027764_1_2174 or AP027764_1_3781 | -
rxn08451_c0: fatty-acid-CoA ligase (tetradecenoate transport via vectoral Co-A coupling) | ATP [cytosol] + CoA [cytosol] + H+ [extracellular space] + tetradecenoate [extracellular space] -> PPi [cytosol] + H+ [cytosol] + AMP [cytosol] + Tetradecenoyl-CoA [cytosol] | several | 6.2.1.2, 6.2.1.3 | AP027764_1_2073 or AP027764_1_2174 or AP027764_1_3781 | -
rxn08452_c0: fatty-acid-CoA ligase (hexadecanoate transport via vectoral Co-A coupling) | ATP [cytosol] + CoA [cytosol] + H+ [extracellular space] + Palmitate [extracellular space] -> PPi [cytosol] + 2 H+ [cytosol] + AMP [cytosol] + Palmitoyl-CoA [cytosol] | several | 6.2.1.2, 6.2.1.3 | AP027764_1_2073 or AP027764_1_2174 or AP027764_1_3781 | -
rxn08453_c0: fatty-acid-CoA ligase (hexadecenoate transport via vectoral Co-A coupling) | ATP [cytosol] + CoA [cytosol] + H+ [extracellular space] + hexadecenoate [extracellular space] -> PPi [cytosol] + H+ [cytosol] + AMP [cytosol] + Hexadecenoyl-CoA [cytosol] | several | 6.2.1.2, 6.2.1.3 | AP027764_1_2073 or AP027764_1_2174 or AP027764_1_3781 | -
rxn08454_c0: fatty-acid-CoA ligase (octadecanoate transport via vectoral Co-A coupling) | ATP [cytosol] + CoA [cytosol] + H+ [extracellular space] + ocdca [extracellular space] -> PPi [cytosol] + 2 H+ [cytosol] + AMP [cytosol] + strcoa [cytosol] | several | 6.2.1.2, 6.2.1.3 | AP027764_1_2073 or AP027764_1_2174 or AP027764_1_3781 | -
rxn08455_c0: fatty-acid-CoA ligase (octadecenoate transport via vectoral Co-A coupling) | ATP [cytosol] + CoA [cytosol] + H+ [extracellular space] + octadecenoate [extracellular space] -> PPi [cytosol] + H+ [cytosol] + AMP [cytosol] + Octadecenoyl-CoA [cytosol] | several | 6.2.1.2, 6.2.1.3 | AP027764_1_2073 or AP027764_1_2174 or AP027764_1_3781 | -
rxn08456_c0: fatty-acid-CoA ligase (hexanoate transport via vectoral Co-A coupling) | ATP [cytosol] + CoA [cytosol] + H+ [extracellular space] + Hexanoate [extracellular space] -> PPi [cytosol] + 2 H+ [cytosol] + AMP [cytosol] + Hexanoyl-CoA [cytosol] | several | 6.2.1.2, 6.2.1.3 | AP027764_1_2073 or AP027764_1_2174 or AP027764_1_3781 | -
rxn08457_c0: fatty-acid-CoA ligase (octanoate transport via vectoral Co-A coupling) | ATP [cytosol] + CoA [cytosol] + H+ [extracellular space] + octanoate [extracellular space] -> PPi [cytosol] + 2 H+ [cytosol] + AMP [cytosol] + Octanoyl-CoA [cytosol] | several | 6.2.1.2, 6.2.1.3 | AP027764_1_2073 or AP027764_1_2174 or AP027764_1_3781 | -
rxn09444_c0: octanoyl-CoA ligase | ATP + CoA + octanoate -> PPi + H+ + AMP + Octanoyl-CoA | cytosol | 6.2.1.2, 6.2.1.3 | AP027764_1_2073 or AP027764_1_2174 or AP027764_1_3781 | -
rxn09447_c0: fatty-acid--CoA ligase (octadecynoate) | ATP + CoA + octadecynoate -> PPi + AMP + Octadecynoyl-CoA | cytosol | 6.2.1.2, 6.2.1.3 | AP027764_1_2073 or AP027764_1_2174 or AP027764_1_3781 | -
rxn09449_c0: acyl-coenzyme A ligase | ATP + CoA + ocdca -> PPi + H+ + AMP + strcoa | cytosol | 6.2.1.2, 6.2.1.3 | AP027764_1_2073 or AP027764_1_2174 or AP027764_1_3781 | -
rxn09452_c0: acyl-coenzyme A ligase | ATP + CoA + ddca -> PPi + H+ + AMP + Lauroyl-CoA | cytosol | 6.2.1.2, 6.2.1.3 | AP027764_1_2073 or AP027764_1_2174 or AP027764_1_3781 | -
rxn09453_c0: fatty-acid--CoA ligase (decanoate), peroxisomal | ATP + CoA + Decanoate -> PPi + H+ + AMP + Decanoyl-CoA | cytosol | 6.2.1.2, 6.2.1.3 | AP027764_1_2073 or AP027764_1_2174 or AP027764_1_3781 | -
rxn10019_c0: fatty-acid--CoA ligase (Iso-C16:1) | ATP + CoA + Fatty acid (Iso-C16:1) <-> PPi + H+ + AMP + Iso-C16:1 CoA | cytosol | 6.2.1.2, 6.2.1.3 | AP027764_1_2073 or AP027764_1_2174 or AP027764_1_3781 | -
rxn10020_c0: fatty-acid--CoA ligase (anteiso-C17:1) | ATP + CoA + Fatty acid (Anteiso-C17:1) <-> PPi + H+ + AMP + Anteiso-C17:1 CoA | cytosol | 6.2.1.2, 6.2.1.3 | AP027764_1_2073 or AP027764_1_2174 or AP027764_1_3781 | -
rxn10021_c0: fatty-acid--CoA ligase (Iso-C17:1) | ATP + CoA + Fatty acid (Iso-C17:1) <-> PPi + H+ + AMP + Iso-C17:1 CoA | cytosol | 6.2.1.2, 6.2.1.3 | AP027764_1_2073 or AP027764_1_2174 or AP027764_1_3781 | -
rxn10404_c0: fatty-acid--CoA ligase (Iso-C14:0) | ATP + CoA + fa1 -> PPi + AMP + Iso-C14:0 CoA | cytosol | 6.2.1.2, 6.2.1.3 | AP027764_1_2073 or AP027764_1_2174 or AP027764_1_3781 | -
rxn10405_c0: fatty-acid--CoA ligase (anteiso-C15:0) | ATP + CoA + fa4 -> PPi + AMP + Anteiso-C15:0 CoA | cytosol | 6.2.1.2, 6.2.1.3 | AP027764_1_2073 or AP027764_1_2174 or AP027764_1_3781 | -
rxn10406_c0: fatty-acid--CoA ligase (Iso-C15:0) | ATP + CoA + fa3 -> PPi + AMP + Iso-C15:0 CoA | cytosol | 6.2.1.2, 6.2.1.3 | AP027764_1_2073 or AP027764_1_2174 or AP027764_1_3781 | -
rxn10407_c0: fatty-acid--CoA ligase (Iso-C16:0) | ATP + CoA + fa6 -> PPi + AMP + Iso-C16:0 CoA | cytosol | 6.2.1.2, 6.2.1.3 | AP027764_1_2073 or AP027764_1_2174 or AP027764_1_3781 | -
rxn10409_c0: fatty-acid--CoA ligase (Iso-C17:0) | ATP + CoA + fa11 -> PPi + AMP + Iso-C17:0 CoA | cytosol | 6.2.1.2, 6.2.1.3 | AP027764_1_2073 or AP027764_1_2174 or AP027764_1_3781 | -
rxn12282_c0: acyl coa transferase (c18:1(c9)) | ATP + CoA + Oleate -> PPi + H+ + AMP + cis-octadec-9-enoyl-coa | cytosol | 6.2.1.2, 6.2.1.3 | AP027764_1_2073 or AP027764_1_2174 or AP027764_1_3781 | -

Genes: AP027764_1_2073, AP027764_1_2174, AP027764_1_3781